One subsystem of Psychrobacter_sp__S40_bc35__testmultiplegenomes_RAST_fbamodel_SEED_model (TheMEMOLab/SalmonMicrobialGenomeAtlas_SMGA), a genome-scale metabolic model of Psychrobacter sp.: 8 reactions and 6 genes.
The model file names no subsystems; reactions are grouped by the subsystem or pathway that their identifiers have in BiGG, VMH, KEGG or MetaCyc, so a group may be only a fragment of its pathway.

1. 3 oxo glutaryl acp methyl ester synthase
   Malonyl-acyl-carrierprotein- + Malonyl-acp-methyl-ester ⇌ CO2 + ACP + 3-Ketoglutaryl-ACP-methyl-ester  (cytosol_0)
   Genes: Psychrobacter_sp._S40_bc35__testmultiplegenomes.RAST.CDS.574 or Psychrobacter_sp._S40_bc35__testmultiplegenomes.RAST.CDS.669

2. 3-oxo-glutaryl-[acp] methyl ester reductase, EC 1.1.1.100
   NADPH + H+ + 3-Ketoglutaryl-ACP-methyl-ester ⇌ NADP + 3-Hydroxyglutaryl-ACP-methyl-ester  (cytosol_0)
   Genes: Psychrobacter_sp._S40_bc35__testmultiplegenomes.RAST.CDS.1724

3. RXN-11477, EC 4.2.1.59
   3-Hydroxyglutaryl-ACP-methyl-ester → H2O + Enoylglutaryl-ACP-methyl-esters  (cytosol_0)
   Genes: Psychrobacter_sp._S40_bc35__testmultiplegenomes.RAST.CDS.49

4. RXN-11478, EC 1.3.1.10
   NADPH + H+ + Enoylglutaryl-ACP-methyl-esters ⇌ NADP + Glutaryl-ACP-methyl-esters  (cytosol_0)
   Genes: Psychrobacter_sp._S40_bc35__testmultiplegenomes.RAST.CDS.2469

5. RXN-11479, EC 2.3.1.41
   Malonyl-acyl-carrierprotein- + Glutaryl-ACP-methyl-esters → CO2 + ACP + 3-Ketopimeloyl-ACP-methyl-esters  (cytosol_0)
   Genes: Psychrobacter_sp._S40_bc35__testmultiplegenomes.RAST.CDS.574

6. 3-oxo-pimeloyl-[acp] methyl ester reductase, EC 1.1.1.100
   NADPH + H+ + 3-Ketopimeloyl-ACP-methyl-esters ⇌ NADP + 3-hydroxypimeloyl-ACP-methyl-esters  (cytosol_0)
   Genes: Psychrobacter_sp._S40_bc35__testmultiplegenomes.RAST.CDS.1724

7. RXN-11481, EC 4.2.1.59
   3-hydroxypimeloyl-ACP-methyl-esters → H2O + Enoylpimeloyl-ACP-methyl-esters  (cytosol_0)
   Genes: Psychrobacter_sp._S40_bc35__testmultiplegenomes.RAST.CDS.49

8. biotin synthase, EC 2.8.1.6
   2 S-Adenosyl-L-methionine + L-Cysteine + Dethiobiotin → L-Alanine + 2 L-Methionine + BIOT + 2 5'-Deoxyadenosine  (cytosol_0)
   Genes: Psychrobacter_sp._S40_bc35__testmultiplegenomes.RAST.CDS.525

Subsystem: biotin biosynthesis I